Cardiolipin Biosynthesis CL(18:1(11Z)/18:0/18:1(11Z)/18:1(11Z)) (SMP0093970, PW094991)

Organism: Rattus norvegicus
Category: Metabolic

Summary:
Cardiolipin (CL) is an important component of the inner mitochondrial membrane where it constitutes about 20% of the total lipid composition. It is essential for the optimal function of numerous enzymes that are involved in mitochondrial energy metabolism (Wikipedia). Cardiolipin biosynthesis occurs mainly in the mitochondria, but there also exists an alternative synthesis route for CDP-diacylglycerol that takes place in the endoplasmic reticulum. This second route may supplement this pathway. All membrane-localized enzymes are coloured dark green in the image. First, dihydroxyacetone phosphate (or glycerone phosphate) from glycolysis is used by the cytosolic enzyme glycerol-3-phosphate dehydrogenase [NAD(+)] to synthesize sn-glycerol 3-phosphate. Second, the mitochondrial outer membrane enzyme glycerol-3-phosphate acyltransferase esterifies an acyl-group to the sn-1 position of sn-glycerol 3-phosphate to form 1-acyl-sn-glycerol 3-phosphate (lysophosphatidic acid or LPA). Third, the enzyme 1-acyl-sn-glycerol-3-phosphate acyltransferase converts LPA into phosphatidic acid (PA or 1,2-diacyl-sn-glycerol 3-phosphate) by esterifying an acyl-group to the sn-2 position of the glycerol backbone. PA is then transferred to the inner mitochondrial membrane to continue cardiolipin synthesis. Fourth, magnesium-dependent phosphatidate cytidylyltransferase catalyzes the conversion of PA into CDP-diacylglycerol. Fifth, CDP-diacylglycerol--glycerol-3-phosphate 3-phosphatidyltransferase synthesizes phosphatidylglycerophosphate (PGP). Sixth, phosphatidylglycerophosphatase and protein-tyrosine phosphatase dephosphorylates PGP to form phosphatidylglycerol (PG). Last, cardiolipin synthase catalyzes the synthesis of cardiolipin by transferring a phosphatidyl group from a second CDP-diacylglycerol to PG. It requires a divalent metal cation cofactor.

Reactions:
1. NADH + Dihydroxyacetone phosphate + Hydrogen Ion => NAD + Glycerol 3-phosphate; enzyme: Glycerol-3-phosphate dehydrogenase [NAD(+)], cytoplasmic (Gpd1l)
2. Glycerol 3-phosphate + cis-Vaccenoyl-CoA => Coenzyme A + LPA(18:1(11Z)/0:0); enzyme: Glycerol-3-phosphate acyltransferase 2, mitochondrial (Gpat2)
3. Stearoyl-CoA + LPA(18:1(11Z)/0:0) => Coenzyme A + PA(18:1(11Z)/18:0); enzyme: 1-acylglycerol-3-phosphate O-acyltransferase 1
4. Transport: PA(18:1(11Z)/18:0) [Mitochondrial Outer Membrane] => PA(18:1(11Z)/18:0) [Mitochondrial Inner Membrane]
5. Cytidine triphosphate + PA(18:1(11Z)/18:0) => CDP-DG(18:1(11Z)/18:0) + Pyrophosphate; enzyme: Phosphatidate cytidylyltransferase (Cds2); EC 2.7.7.41
6. CDP-DG(18:1(11Z)/18:0) + Glycerol 3-phosphate => Cytidine monophosphate + PGP(18:1(11Z)/18:0); enzyme: CDP-diacylglycerol--glycerol-3-phosphate 3-phosphatidyltransferase (Pgs1); EC 2.7.8.5
7. Water + PGP(18:1(11Z)/18:0) => Phosphate + PG(18:1(11Z)/18:0); enzyme: Phosphatidylglycerophosphatase and protein-tyrosine phosphatase 1 (Ptpmt1)
8. CDP-DG(18:1(11Z)/18:1(11Z)) + PG(18:1(11Z)/18:0) => Cytidine monophosphate + CL(18:1(11Z)/18:0/18:1(11Z)/18:1(11Z)); enzyme: Cardiolipin synthase (CMP-forming) (Crls1)

Linked pathways:
Glycolysis via Dihydroxyacetone phosphate

Proteins:
Phosphatidate cytidylyltransferase (Cds2, G3V8W2); Phosphatidylglycerophosphatase and protein-tyrosine phosphatase 1 (Ptpmt1, G3V7B6); CDP-diacylglycerol--glycerol-3-phosphate 3-phosphatidyltransferase (Pgs1, D4A5W8); Cardiolipin synthase (CMP-forming) (Crls1, Q5U2V5); Glycerol-3-phosphate dehydrogenase [NAD(+)] (Gpd1l, D3ZAP9); Glycerol-3-phosphate acyltransferase 2, mitochondrial (Gpat2, D3ZI76); 1-acylglycerol-3-phosphate O-acyltransferase 1

Metabolites:
CDP-DG(18:1(11Z)/18:0); CDP-DG(18:1(11Z)/18:1(11Z)); CL(18:1(11Z)/18:0/18:1(11Z)/18:1(11Z)); Coenzyme A; Cytidine monophosphate; Cytidine triphosphate; Dihydroxyacetone phosphate; Glycerol 3-phosphate; Hydrogen Ion; LPA(18:1(11Z)/0:0); NAD; NADH; PA(18:1(11Z)/18:0); PG(18:1(11Z)/18:0); PGP(18:1(11Z)/18:0); Phosphate; Pyrophosphate; Stearoyl-CoA; Water; cis-Vaccenoyl-CoA